Cardiolipin Biosynthesis CL(i-12:0/17:0/18:0/19:0) (SMP0495483)

Organism: Homo sapiens
Category: Metabolite Pathway / Metabolic

Summary
Cardiolipin (CL) is an important component of the inner mitochondrial membrane where it constitutes about 20% of the total lipid composition. It is essential for the optimal function of numerous enzymes that are involved in mitochondrial energy metabolism (Wikipedia). Cardiolipin biosynthesis occurs mainly in the mitochondria, but there also exists an alternative synthesis route for CDP-diacylglycerol that takes place in the endoplasmic reticulum. This second route may supplement this pathway. All membrane-localized enzymes are coloured dark green in the image. First, dihydroxyacetone phosphate (or glycerone phosphate) from glycolysis is used by the cytosolic enzyme glycerol-3-phosphate dehydrogenase [NAD(+)] to synthesize sn-glycerol 3-phosphate. Second, the mitochondrial outer membrane enzyme glycerol-3-phosphate acyltransferase esterifies an acyl-group to the sn-1 position of sn-glycerol 3-phosphate to form 1-acyl-sn-glycerol 3-phosphate (lysophosphatidic acid or LPA). Third, the enzyme 1-acyl-sn-glycerol-3-phosphate acyltransferase converts LPA into phosphatidic acid (PA or 1,2-diacyl-sn-glycerol 3-phosphate) by esterifying an acyl-group to the sn-2 position of the glycerol backbone. PA is then transferred to the inner mitochondrial membrane to continue cardiolipin synthesis. Fourth, magnesium-dependent phosphatidate cytidylyltransferase catalyzes the conversion of PA into CDP-diacylglycerol. Fifth, CDP-diacylglycerol--glycerol-3-phosphate 3-phosphatidyltransferase synthesizes phosphatidylglycerophosphate (PGP). Sixth, phosphatidylglycerophosphatase and protein-tyrosine phosphatase dephosphorylates PGP to form phosphatidylglycerol (PG). Last, cardiolipin synthase catalyzes the synthesis of cardiolipin by transferring a phosphatidyl group from a second CDP-diacylglycerol to PG. It requires a divalent metal cation cofactor.

Proteins
Glycerol-3-phosphate dehydrogenase [NAD(+)], cytoplasmic (GPD1, P21695); 1-Acyl-sn-glycerol-3-phosphate acyltransferase epsilon (AGPAT5, Q9NUQ2); Phosphatidate cytidylyltransferase 2 (CDS2, O95674); CDP-diacylglycerol--glycerol-3-phosphate 3-phosphatidyltransferase, mitochondrial (PGS1, Q32NB8); Phosphatidylglycerophosphatase and protein-tyrosine phosphatase 1 (PTPMT1, Q8WUK0); Cardiolipin synthase (CRLS1, Q9UJA2); Glycerol-3-phosphate acyltransferase

Genes in the diagram
GPAM

Metabolites
Coenzyme A; Cytidine monophosphate; Cytidine triphosphate; Dihydroxyacetone phosphate; Glycerol 3-phosphate; Heptadecanoyl-CoA; Hydrogen Ion; Isododecanoyl-CoA; LysoPA(i-12:0/0:0); NAD; NADH; PG(16:0/16:0); Phosphate; Pyrophosphate; Water

Reactions among these elements
1. Dihydroxyacetone phosphate + NADH => Glycerol 3-phosphate + NAD; enzyme: Glycerol-3-phosphate dehydrogenase [NAD(+)], cytoplasmic (GPD1)
2. Isododecanoyl-CoA + Glycerol 3-phosphate => Coenzyme A + LysoPA(i-12:0/0:0); enzyme: Glycerol-3-phosphate acyltransferase (GPAM)

References
PMID 16678169, PMID 21173190, PMID 22409430, PMID 16460752, PMID 18238778, PMID 24549054, PMID 7772607, PMID 14702039, PMID 17974005